One subsystem of AGORA2 Escherichia coli EC302 04, a genome-scale metabolic model of Escherichia coli EC302 04, version 2.01: 86 reactions and 74 genes.

- 2,3-cyclic UMP(1-) + H2O → 3-UMP(2-) + H+ in the cytosol. 2,3-Cyclic UMP 3-nucleotidohydrolase (EC 3.1.4.16), encoded by C381_RS00375.
- 2,3-Cyclic CMP + H2O → 3-cmp + H+ in the cytosol. 2,3-Cyclic CMP 3-nucleotidohydrolase (EC 3.1.4.16), encoded by C381_RS00375.
- 2,3-Cyclic AMP + H2O → 3-AMP(2-) + H+ in the cytosol. 2,3-Cyclic AMP 3-nucleotidohydrolase (EC 3.1.4.16), encoded by C381_RS00375.
- 2,3-Cyclic GMP + H2O → 3-GMP + H+ in the cytosol. 2,3-Cyclic GMP 3-nucleotidohydrolase (EC 3.1.4.16), encoded by C381_RS00375.
- AMP + ATP ⇌ 2 ADP in the cytosol. Adenylate Kinase (EC 2.7.4.3), encoded by 1230480.3.3871_17.peg.
- AMP + GTP ⇌ ADP + GDP in the cytosol. Adentylate Kinase (GTP) (EC 2.7.4.10, 2.7.4.4), encoded by 1230480.3.3871_17.peg.
- ATP → 3,5-cyclic AMP(1-) + Diphosphate in the cytosol. Adenylate Cyclase (EC 4.6.1.1), encoded by (C381_RS12295 or WP_000281680.1 or C381_RS16515) or (C381_RS16515 or C381_RS12295 or WP_000281680.1).
- 3,5-cyclic AMP(1-) + H2O → AMP + H+ in the cytosol. 3, 5-Cyclic-Nucleotide Phosphodiesterase (EC 3.1.4.17, 3.1.4.53), encoded by C381_RS12185 or C381_RS24070 or C381_RS23565.
- ADPribose + H2O → AMP + 2 H+ + alpha-D-Ribose 5-phosphate in the cytosol. ADPribose Diphosphatase (EC 3.6.1.13), encoded by C381_RS12195.
- AMP + H2O → Adenine + alpha-D-Ribose 5-phosphate in the cytosol. AMP nucleosidase (EC 3.2.2.4), encoded by WP_001060231.1 or C381_RS22940.
- Adenine + H2O + H+ → Hypoxanthine + Ammonium in the cytosol. adenine deaminase (EC 3.5.4.2), encoded by WP_001065729.1 or C381_RS03140.
- H2O + Hypoxanthine + NAD+ → H+ + NADH + Xanthine in the cytosol. hypoxanthine dehydrogenase (EC 1.17.1.4), encoded by C381_RS18535 or C381_RS14315 or C381_RS14320 or C381_RS14325.
- phosphate + xanthosine ⇌ alpha-D-Ribose 1-phosphate + Xanthine in the cytosol. Purine-Nucleoside Phosphorylase (Xanthosine) (EC 2.4.2.-, 2.4.2.1), encoded by C381_RS04345 or WP_000224877.1.
- Adenosine + phosphate ⇌ Adenine + alpha-D-Ribose 1-phosphate in the cytosol. Purine-Nucleoside Phosphorylase (Adenosine) (EC 2.4.2.1), encoded by C381_RS04345 or WP_000224877.1.
- P(1),P(4)-bis(5-adenosyl) tetraphosphate(4-) + H2O → 2 ADP + 2 H+ in the cytosol. Ap4A hydrolase (EC 3.6.1.41), encoded by C381_RS03935.
- H2O + adenosine 3,5-bismonophosphate(4-) → AMP + phosphate in the cytosol. 3, 5-Bisphosphate Nucleotidase (EC 3.1.3.7, 3.1.3.97), encoded by C381_RS00370.
- 3,5-Cyclic nucleotide + H2O ⇌ Nucleoside 5-phosphate in the cytosol. 3,5-Cyclic-nucleotide 5-nucleotidohydrolase, encoded by C381_RS24070 or C381_RS12185 or C381_RS23565.
- ATP + Cytidine → ADP + CMP + H+ in the cytosol. ATPcytidine 5-Phosphotransferase (EC 2.7.1.213, 2.7.1.48), encoded by C381_RS01770 or WP_001295424.1 or (WP_000808358.1 or C381_RS13915).
- Cytidine + GTP → CMP + GDP + H+ in the cytosol. cytidine kinase (GTP) (EC 2.7.1.213, 2.7.1.48), encoded by C381_RS01770 or WP_001295424.1 or (WP_000808358.1 or C381_RS13915).
- ATP + CMP ⇌ ADP + CDP in the cytosol. Cytidylate Kinase (CMP) (EC 2.7.4.14, 2.7.4.25), encoded by WP_000125016.1 or C381_RS22385.
- AMP + CTP ⇌ ADP + CDP in the cytosol. adenylate kinase (CTP), encoded by 1230480.3.3871_17.peg.
- ATP + CDP ⇌ ADP + CTP in the cytosol. Nucleoside-Diphosphate Kinase (ATP:CDP) (EC 2.7.4.6), encoded by C381_RS17955 or WP_000963837.1.
- CTP + H2O + H+ → Ammonium + UTP in the cytosol. dCTP deaminase (EC 3.5.4.13), encoded by C381_RS01765 or WP_001234777.1.
- ATP + Ammonium + UTP → ADP + CTP + 2 H+ + phosphate in the cytosol. CTP Synthase (NH3) (EC 6.3.4.2), encoded by C381_RS13795 or (WP_000207680.1 or C381_RS12865).
- CTP + Reduced thioredoxin → dCTP + H2O + Oxidized thioredoxin in the cytosol. ribonucleoside-triphosphate reductase (CTP) (EC 1.17.4.2), encoded by C381_RS00245.
- AMP + dCTP ⇌ ADP + dCDP in the cytosol. adenylate kinase (dCTP), encoded by 1230480.3.3871_17.peg.
- ATP + dCMP ⇌ ADP + dCDP in the cytosol. Cytidylate Kinase (dCMP) (EC 2.7.4.13, 2.7.4.14, 2.7.4.25), encoded by WP_000125016.1 or C381_RS22385.
- ATP + dCDP ⇌ ADP + dCTP in the cytosol. Nucleoside-Diphosphate Kinase (ATP:dCDP) (EC 2.7.4.6), encoded by C381_RS17955 or WP_000963837.1.
- dCTP + H2O + H+ → dUTP + Ammonium in the cytosol. dCTP deaminase (EC 3.5.4.13), encoded by WP_001234777.1 or C381_RS01765.
- AMP + dUTP ⇌ ADP + dUDP in the cytosol. adenylate kinase (dUTP), encoded by 1230480.3.3871_17.peg.
- ATP + dUDP ⇌ ADP + dUTP in the cytosol. Nucleoside-Diphosphate Kinase (ATP:dUDP) (EC 2.7.4.6), encoded by C381_RS17955 or WP_000963837.1.
- ATP + dUMP ⇌ ADP + dUDP in the cytosol. ATP:dUMP Phosphotransferase (EC 3.2.1.18), encoded by (C381_RS04985 or WP_001469035.1 or C381_RS01005) or WP_001257003.1.
- Cytidine + UTP → CMP + H+ + UDP in the cytosol. UTPcytidine 5-phosphotransferase (EC 2.7.1.48), encoded by C381_RS01770 or WP_001295424.1 or (C381_RS13915 or WP_000808358.1).
- ATP + UDP ⇌ ADP + UTP in the cytosol. Nucleoside-Diphosphate Kinase (ATP:UDP) (EC 2.7.4.6), encoded by 1230480.3.3559_16.peg.
- Reduced thioredoxin + UTP → dUTP + H2O + Oxidized thioredoxin in the cytosol. ribonucleoside-triphosphate reductase (UTP) (EC 1.17.4.2), encoded by C381_RS00245.
- AMP + UTP ⇌ ADP + UDP in the cytosol. Uridine triphosphate:AMP phosphotransferase (EC 2.7.4.10), encoded by 1230480.3.3871_17.peg.
- CDP + Reduced thioredoxin → dCDP + H2O + Oxidized thioredoxin in the cytosol. Ribonucleoside-Diphosphate Reductase (CDP) (EC 1.17.4.1), encoded by C381_RS02600 or (C381_RS22775 and C381_RS22765 and C381_RS22770) or C381_RS02595.
- ATP + dGMP ⇌ ADP + dGDP in the cytosol. Deoxyguanylate Kinase (dGMP:ATP) (EC 2.7.4.12, 2.7.4.13, 2.7.4.8), encoded by (C381_RS01005 or WP_001469035.1 or C381_RS04985) or (WP_001469035.1 or C381_RS04985 or C381_RS01005).
- AMP + dGTP ⇌ ADP + dGDP in the cytosol. adenylate kinase (dGTP), encoded by 1230480.3.3871_17.peg.
- ATP + dGDP ⇌ ADP + dGTP in the cytosol. Nucleoside-Diphosphate Kinase (ATP:dGDP) (EC 2.7.4.6), encoded by C381_RS17955 or WP_000963837.1.
- dGTP + H2O → Deoxyguanosine + triphosphate(5-) in the cytosol. Nucleoside triphosphate tripolyhydrolase (EC 3.1.5.1), encoded by WP_000057062.1.
- AMP + triphosphate(5-) ⇌ ADP + Diphosphate in the cytosol. adenylate kinase (Inorganic triphosphate) (EC 2.7.4.3), encoded by WP_001220233.1 or C381_RS19520.
- ATP + Deoxyuridine → ADP + dUMP + H+ in the cytosol. Deoxyuridine Kinase (ATP:Deoxyuridine) (EC 2.7.1.145, 2.7.1.21), encoded by (C381_RS11590 or WP_000068076.1) or WP_001173673.1.
- dUMP + 5,10-Methylenetetrahydrofolate → 7,8-Dihydrofolate + dTMP in the cytosol. Thymidylate Synthase (EC 2.1.1.45), encoded by 1230480.3.2763_20.peg.
- ATP + dTMP → ADP + dTDP in the cytosol. DTMP Kinase (EC 2.7.4.12, 2.7.4.13, 2.7.4.9), encoded by C381_RS15455 or WP_001257003.1.
- AMP + dTTP ⇌ ADP + dTDP in the cytosol. adenylate kinase (dTTP), encoded by 1230480.3.3871_17.peg.
- ATP + dTDP ⇌ ADP + dTTP in the cytosol. Nucleoside-Diphosphate Kinase (ATP:dTDP) (EC 2.7.4.6), encoded by C381_RS17955 or WP_000963837.1.
- Deoxyuridine + phosphate ⇌ 2-Deoxy-D-ribose 1-phosphate + uracil in the cytosol. Deoxyuridine Phosphorylase (EC 2.4.2.1, 2.4.2.2, 2.4.2.3, 2.4.2.4), encoded by C381_RS04345 or WP_000224877.1.
- Guanosine 3-diphosphate 5-triphosphate + H2O → H+ + phosphate + Guanosine 3,5-bis(diphosphate) in the cytosol. guanosine-5-triphosphate,3-diphosphate diphosphatase (EC 3.6.1.40), encoded by WP_001366744.1 or C381_RS16660.
- H2O + Guanosine 3,5-bis(diphosphate) → GDP + Diphosphate in the cytosol. guanosine-3,5-bis(diphosphate) 3-diphosphatase (EC 3.1.7.2), encoded by C381_RS13815 or C381_RS04995.
- H2O + Inosine → Hypoxanthine + D-ribose in the cytosol. Inosine hydrolase (EC 3.2.2.8), encoded by (C381_RS02245 or C381_RS04055) or WP_001114528.1.
- ATP + GDP ⇌ ADP + GTP in the cytosol. Nucleoside-Diphosphate Kinase (ATP:GDP) (EC 2.7.4.6), encoded by C381_RS17955 or WP_000963837.1.
- ATP + dIDP ⇌ ADP + dITP(4-) in the cytosol. Nucleoside-Diphosphate Kinase (ATP:DIDP) (EC 2.7.4.6), encoded by WP_000963837.1.
- ATP + Nucleoside phosphate ⇌ ADP + Nucleoside diphosphate in the cytosol. ATP:nucleoside-phosphate phosphotransferase, encoded by C381_RS01005 or C381_RS04985 or WP_001469035.1.
- dAMP(2-) + H2O → 2-deoxyadenosine + phosphate in the cytosol. 5-Nucleotidase (dAMP) (EC 3.1.3.5, 3.1.3.89), encoded by C381_RS19555.
- 2-deoxyadenosine + H2O + H+ → Deoxyinosine + Ammonium in the cytosol. Deoxyadenosine Deaminase (EC 3.5.4.4), encoded by WP_000567521.1 or C381_RS08700.
- AMP + H2O → Adenosine + phosphate in the cytosol. 5-Nucleotidase (AMP) (EC 3.1.3.5), encoded by C381_RS19555.
- Adenosine + ATP → ADP + AMP + H+ in the cytosol. Adenosine Kinase (EC 2.7.1.20, 2.7.1.74), encoded by C381_RS03665 or WP_001269517.1.
- dGMP + H2O → Deoxyguanosine + phosphate in the cytosol. 5-Nucleotidase (dGMP) (EC 3.1.3.5, 3.1.3.89), encoded by C381_RS19555.
- 3,5-cyclic GMP(1-) + H2O → GMP + H+ in the cytosol. 3, 5-Cyclic-Nucleotide Phosphodiesterase (EC 3.1.4.17, 3.1.4.35), encoded by C381_RS23565 or C381_RS24070 or C381_RS12185.
- ATP + GMP ⇌ ADP + GDP in the cytosol. Guanylate Kinase (GMP:ATP) (EC 2.7.4.8), encoded by (WP_001469035.1 or C381_RS04985 or C381_RS01005) or (C381_RS04985 or WP_001469035.1 or C381_RS01005).
- dATP + GMP ⇌ dADP + GDP in the cytosol. guanylate kinase (GMPdATP) (EC 2.7.4.8), encoded by C381_RS04985 or WP_001469035.1 or C381_RS01005.
- AMP + dATP ⇌ ADP + dADP in the cytosol. adenylate kinase (dATP), encoded by 1230480.3.3871_17.peg.
- ATP + dADP ⇌ ADP + dATP in the cytosol. Nucleoside-Diphosphate Kinase (ATP:dADP) (EC 2.7.4.6), encoded by C381_RS17955 or WP_000963837.1.
- ATP + dAMP(2-) ⇌ ADP + dADP in the cytosol. ATP:AMP Phosphotransferase Ec:2.7.4.11, encoded by C381_RS19520 or WP_001220233.1.
- GMP + 2 H+ + NADPH → IMP + NADP+ + Ammonium in the cytosol. GMP Reductase (EC 1.7.1.7), encoded by 1230480.3.727.peg.
- L-aspartate + GTP + IMP → N6-(1,2-Dicarboxyethyl)-AMP + GDP + 2 H+ + phosphate in the cytosol. Adenylosuccinate Synthase (EC 6.3.4.4), encoded by 1230480.3.117.peg.
- H2O + IMP + NAD+ → H+ + NADH + Xanthosine 5-phosphate in the cytosol. IMP Dehydrogenase (EC 1.1.1.205), encoded by 1230480.3.3570_19.peg.
- ATP + L-glutamine + H2O + Xanthosine 5-phosphate → AMP + L-glutamate + GMP + 2 H+ + Diphosphate in the cytosol. GMP Synthase (EC 6.3.5.2), encoded by 1230480.3.3569_17.peg.
- GMP + H2O → Guanosine + phosphate in the cytosol. 5-Nucleotidase (GMP) (EC 3.1.3.5), encoded by C381_RS19555.
- Guanosine + H2O → Guanine + D-ribose in the cytosol. Guanosine ribohydrolase (EC 3.2.2.1), encoded by C381_RS02245 or C381_RS04055.
- ATP + Guanosine → ADP + GMP + H+ in the cytosol. guanosine kinase (EC 2.7.1.73), encoded by C381_RS19535.
- Guanosine + H2O + H+ ⇌ Ammonium + xanthosine in the cytosol. Guanosine Aminohydrolase (EC 3.5.4.15), encoded by C381_RS01590.
- H2O + xanthosine → D-ribose + Xanthine in the cytosol. Xanthosine hydrolase (EC 3.2.2.8), encoded by C381_RS04055 or C381_RS02245.
- H2O + Xanthosine 5-phosphate → phosphate + xanthosine in the cytosol. 5-Nucleotidase (XMP) (EC 3.1.3.5), encoded by C381_RS19555.
- ADP + Reduced thioredoxin → dADP + H2O + Oxidized thioredoxin in the cytosol. Ribonucleoside-Diphosphate Reductase (ADP) (EC 1.17.4.1), encoded by C381_RS02600 or (C381_RS22765 and C381_RS22775 and C381_RS22770) or C381_RS02595.
- GDP + Reduced thioredoxin → dGDP + H2O + Oxidized thioredoxin in the cytosol. Ribonucleoside-Diphosphate Reductase (GDP) (EC 1.17.4.1), encoded by C381_RS02600 or (C381_RS22765 and C381_RS22775 and C381_RS22770) or C381_RS02595.
- Reduced thioredoxin + UDP → dUDP + H2O + Oxidized thioredoxin in the cytosol. Ribonucleoside-Diphosphate Reductase (UDP) (EC 1.17.4.1), encoded by C381_RS02600 or (C381_RS22765 and C381_RS22775 and C381_RS22770) or C381_RS02595.
- ATP + Reduced thioredoxin → dATP + H2O + Oxidized thioredoxin in the cytosol. ribonucleoside-triphosphate reductase (ATP) (EC 1.17.4.2), encoded by C381_RS00245.
- GTP + Reduced thioredoxin → dGTP + H2O + Oxidized thioredoxin in the cytosol. ribonucleoside-triphosphate reductase (GTP) (EC 1.17.4.2), encoded by C381_RS00245.
- ATP + H+ + sulfate → 5-adenylyl sulfate(2-) + Diphosphate in the cytosol. Sulfate Adenylyltransferase (EC 2.7.7.4), encoded by 1230480.3.2695_9.peg or 1230480.3.2696_10.peg.
- 5-adenylyl sulfate(2-) + ATP → ADP + H+ + Phosphoadenosine phosphosulfate in the cytosol. Adenylyl-Sulfate Kinase (EC 2.7.1.25), encoded by 1230480.3.2694.peg.
- ATP + Thymidine → ADP + dTMP + H+ in the cytosol. Thymidine Kinase (ATP:Thymidine) (EC 2.7.1.145, 2.7.1.21), encoded by (C381_RS11590 or WP_000068076.1) or WP_001173673.1.
- ATP + UMP ⇌ ADP + UDP in the cytosol. UMP Kinase (EC 2.7.4.14, 2.7.4.22, 2.7.4.4), encoded by (C381_RS19520 or WP_001220233.1) or (WP_001469035.1 or C381_RS04985 or C381_RS01005).
- Cytidine + ITP(3-) → CMP + H+ + IDP(3-) in the cytosol. ITPcytidine 5-phosphotransferase (EC 2.7.4.14), encoded by (C381_RS22385 or WP_000125016.1) or (C381_RS13915 or WP_000808358.1).
- ATP + IDP(3-) ⇌ ADP + ITP(3-) in the cytosol. Nucleoside-Diphosphate Kinase (ATP:IDP) (EC 2.7.4.6), encoded by C381_RS17955 or WP_000963837.1.

Genes: C381_RS00375, WP_001065729.1, C381_RS03140, 1230480.3.3871_17.peg, WP_001220233.1, C381_RS19520, C381_RS12295, WP_000281680.1, C381_RS16515, C381_RS03665, WP_001269517.1, C381_RS12195, 1230480.3.2694.peg, 1230480.3.117.peg, WP_001060231.1, C381_RS22940, C381_RS03935, C381_RS00370, C381_RS24070, C381_RS12185, C381_RS23565, C381_RS13795, WP_000207680.1, C381_RS12865, C381_RS01770, WP_001295424.1, WP_000808358.1, C381_RS13915, C381_RS22385, WP_000125016.1, WP_000567521.1, C381_RS08700, WP_001234777.1, C381_RS01765, C381_RS01005, WP_001469035.1, C381_RS04985, C381_RS15455, WP_001257003.1, C381_RS11590, WP_000068076.1, WP_001173673.1, C381_RS04345, WP_000224877.1, 1230480.3.727.peg, 1230480.3.3569_17.peg, C381_RS02245, C381_RS04055, C381_RS19535, WP_001366744.1, C381_RS16660, C381_RS18535, C381_RS14315, C381_RS14320, C381_RS14325, 1230480.3.3570_19.peg, WP_001114528.1, C381_RS17955, WP_000963837.1, 1230480.3.3559_16.peg, C381_RS19555, WP_000057062.1, C381_RS13815, C381_RS04995, C381_RS02600, C381_RS22765, C381_RS22775, C381_RS22770, C381_RS02595, C381_RS00245, 1230480.3.2695_9.peg, 1230480.3.2696_10.peg, 1230480.3.2763_20.peg, C381_RS01590

Subsystem: Nucleotide interconversion